A KEGG organism pathway
Organism: Rhizobium binxianense (Prokaryotes > Bacteria > Alphaproteobacteria > Rhizobium)
Genes are placed on KEGG's reference pathway by orthology. The organism may not use every step.

Reaction sequence 1:
1. Pyruvate => (S)-2-Acetolactate. (S)-2-Acetolactate + CO2 <=> 2 Pyruvate (R00226, EC 2.2.1.6). Catalysed by acetolactate synthase I/II/III large subunit: PO860_11940, PO860_12755, PO860_13600; acetolactate synthase I/III small subunit: ilvN (PO860_12750).
2. (S)-2-Acetolactate <=> 3-Hydroxy-3-methyl-2-oxobutanoic acid (R05071, EC 1.1.1.86). Catalysed by ketol-acid reductoisomerase: ilvC (PO860_12565).
3. 3-Hydroxy-3-methyl-2-oxobutanoic acid => (R)-2,3-Dihydroxy-3-methylbutanoate. (R)-2,3-Dihydroxy-3-methylbutanoate + NADP+ <=> 3-Hydroxy-3-methyl-2-oxobutanoic acid + NADPH + H+ (R04440, EC 1.1.1.86). Catalysed by ketol-acid reductoisomerase: ilvC.
  Alternative to steps 2-3: (S)-2-Acetolactate => (R)-2,3-Dihydroxy-3-methylbutanoate. (R)-2,3-Dihydroxy-3-methylbutanoate + NADP+ <=> (S)-2-Acetolactate + NADPH + H+ (R04439, EC 1.1.1.86). Catalysed by ketol-acid reductoisomerase: ilvC.
4. (R)-2,3-Dihydroxy-3-methylbutanoate => 3-Methyl-2-oxobutanoic acid. (R)-2,3-Dihydroxy-3-methylbutanoate <=> 3-Methyl-2-oxobutanoic acid + H2O (R04441, EC 4.2.1.9). Catalysed by dihydroxy-acid dehydratase: ilvD (PO860_06765).
5. 3-Methyl-2-oxobutanoic acid <=> L-Valine. L-Valine + 2-Oxoglutarate <=> 3-Methyl-2-oxobutanoic acid + L-Glutamate (R01214, EC 2.6.1.42). Catalysed by branched-chain amino acid aminotransferase: PO860_04120, PO860_12540.
6. New starting compound: 2-Oxobutanoate => (S)-2-Aceto-2-hydroxybutanoate. Pyruvate + 2-Oxobutanoate <=> (S)-2-Aceto-2-hydroxybutanoate + CO2 (R08648, EC 2.2.1.6). Catalysed by acetolactate synthase I/II/III large subunit: PO860_11940, PO860_12755, PO860_13600; acetolactate synthase I/III small subunit: ilvN.
7. (S)-2-Aceto-2-hydroxybutanoate <=> (R)-3-Hydroxy-3-methyl-2-oxopentanoate (R05069, EC 1.1.1.86). Catalysed by ketol-acid reductoisomerase: ilvC.
8. (R)-3-Hydroxy-3-methyl-2-oxopentanoate => (R)-2,3-Dihydroxy-3-methylpentanoate. (R)-2,3-Dihydroxy-3-methylpentanoate + NADP+ <=> (R)-3-Hydroxy-3-methyl-2-oxopentanoate + NADPH + H+ (R05068, EC 1.1.1.86). Catalysed by ketol-acid reductoisomerase: ilvC.
9. (R)-2,3-Dihydroxy-3-methylpentanoate => (S)-3-Methyl-2-oxopentanoic acid. (R)-2,3-Dihydroxy-3-methylpentanoate <=> (S)-3-Methyl-2-oxopentanoic acid + H2O (R05070, EC 4.2.1.9). Catalysed by dihydroxy-acid dehydratase: ilvD.
10. (S)-3-Methyl-2-oxopentanoic acid <=> L-Isoleucine. L-Isoleucine + 2-Oxoglutarate <=> (S)-3-Methyl-2-oxopentanoic acid + L-Glutamate (R02199, EC 2.6.1.42). Catalysed by branched-chain amino acid aminotransferase: PO860_04120, PO860_12540.

Reaction sequence 2:
1. Oxaloacetate + Acetyl-CoA => Citrate. Citrate + CoA <=> Acetyl-CoA + H2O + Oxaloacetate (R00351, EC 2.3.3.1). Catalysed by citrate synthase: gltA (PO860_08350), PO860_09345, PO860_09350.
2. Citrate => Isocitrate. Citrate <=> cis-Aconitate + H2O (R01325, EC 4.2.1.3). Catalysed by aconitate hydratase A / 2-methylisocitrate dehydratase: acnA (PO860_19305). Then: Isocitrate <=> cis-Aconitate + H2O (R01900, EC 4.2.1.3). Catalysed by aconitate hydratase A / 2-methylisocitrate dehydratase: acnA. Alternatively: Citrate <=> Isocitrate (R01324, EC 4.2.1.3). Catalysed by aconitate hydratase A / 2-methylisocitrate dehydratase: acnA.
3. Isocitrate => 2-Oxoglutarate. Isocitrate + NADP+ <=> Oxalosuccinate + NADPH + H+ (R01899, EC 1.1.1.42). Catalysed by isocitrate dehydrogenase: PO860_10050. Then: Oxalosuccinate <=> 2-Oxoglutarate + CO2 (R00268, EC 1.1.1.42). Catalysed by isocitrate dehydrogenase: PO860_10050. Alternatively: Isocitrate + NADP+ <=> 2-Oxoglutarate + CO2 + NADPH + H+ (R00267, EC 1.1.1.42). Catalysed by isocitrate dehydrogenase: PO860_10050.

Reaction sequence 3:
1. L-Glutamate => N-Acetyl-L-glutamate. Acetyl-CoA + L-Glutamate <=> CoA + N-Acetyl-L-glutamate (R00259, EC 2.3.1.1). Catalysed by glutamate N-acetyltransferase / amino-acid N-acetyltransferase: argJ (PO860_18370).
2. N-Acetyl-L-glutamate => N-Acetyl-L-glutamate 5-phosphate. ATP + N-Acetyl-L-glutamate <=> ADP + N-Acetyl-L-glutamate 5-phosphate (R02649, EC 2.7.2.8). Catalysed by acetylglutamate kinase: argB (PO860_00365).
3. N-Acetyl-L-glutamate 5-phosphate => N-Acetyl-L-glutamate 5-semialdehyde. N-Acetyl-L-glutamate 5-semialdehyde + Orthophosphate + NADP+ <=> N-Acetyl-L-glutamate 5-phosphate + NADPH + H+ (R03443, EC 1.2.1.38). Catalysed by N-acetyl-gamma-glutamyl-phosphate reductase: argC (PO860_06040).
4. N-Acetyl-L-glutamate 5-semialdehyde => N-Acetylornithine. N-Acetylornithine + 2-Oxoglutarate <=> N-Acetyl-L-glutamate 5-semialdehyde + L-Glutamate (R02283, EC 2.6.1.11). Catalysed by acetylornithine/N-succinyldiaminopimelate aminotransferase: PO860_00875.
5. N-Acetylornithine => L-Ornithine. N-Acetylornithine + L-Glutamate <=> L-Ornithine + N-Acetyl-L-glutamate (R02282, EC 2.3.1.35). Catalysed by glutamate N-acetyltransferase / amino-acid N-acetyltransferase: argJ.

Reaction sequence 4:
1. 3-Methyl-2-oxobutanoic acid + Acetyl-CoA => alpha-Isopropylmalate. alpha-Isopropylmalate + CoA <=> Acetyl-CoA + 3-Methyl-2-oxobutanoic acid + H2O (R01213, EC 2.3.3.13). Catalysed by 2-isopropylmalate synthase: cimA (PO860_05355), leuA (PO860_14585).
2. alpha-Isopropylmalate => (2R,3S)-3-Isopropylmalate. alpha-Isopropylmalate <=> 2-Isopropylmaleate + H2O (R03968, EC 4.2.1.33). Catalysed by 3-isopropylmalate/(R)-2-methylmalate dehydratase large subunit: leuC (PO860_19415); 3-isopropylmalate/(R)-2-methylmalate dehydratase small subunit: leuD (PO860_20090). Then: (2R,3S)-3-Isopropylmalate <=> 2-Isopropylmaleate + H2O (R04001, EC 4.2.1.33). Catalysed by 3-isopropylmalate/(R)-2-methylmalate dehydratase large subunit: leuC; 3-isopropylmalate/(R)-2-methylmalate dehydratase small subunit: leuD.
3. (2R,3S)-3-Isopropylmalate => 4-Methyl-2-oxopentanoate. (2R,3S)-3-Isopropylmalate + NAD+ <=> (2S)-2-Isopropyl-3-oxosuccinate + NADH + H+ (R04426, EC 1.1.1.85). Catalysed by 3-isopropylmalate dehydrogenase: PO860_12920, leuB (PO860_20100). Then: 4-Methyl-2-oxopentanoate + CO2 <=> (2S)-2-Isopropyl-3-oxosuccinate (R01652). Non-enzymatic.

Reaction sequence 5 (genes listed for only part of it):
1. Pyruvate => (R)-2-Methylmalate. Reaction R07399. No gene is listed for this step.
2. (R)-2-Methylmalate => 2-Methylmaleate. (R)-2-Methylmalate <=> 2-Methylmaleate + H2O (R03896, EC 4.2.1.35). Catalysed by 3-isopropylmalate/(R)-2-methylmalate dehydratase large subunit: leuC; 3-isopropylmalate/(R)-2-methylmalate dehydratase small subunit: leuD.
3. 2-Methylmaleate => D-erythro-3-Methylmalate. 2-Methylmaleate + H2O <=> D-erythro-3-Methylmalate (R03898, EC 4.2.1.35). Catalysed by 3-isopropylmalate/(R)-2-methylmalate dehydratase large subunit: leuC; 3-isopropylmalate/(R)-2-methylmalate dehydratase small subunit: leuD.
4. D-erythro-3-Methylmalate => 2-Oxobutanoate. 2-Oxobutanoate + CO2 + NADH + H+ <=> D-erythro-3-Methylmalate + NAD+ (R00994, EC 1.1.1.85). Catalysed by 3-isopropylmalate dehydrogenase: PO860_12920, leuB.

Further reactions:
  L-Aspartate => 4-Phospho-L-aspartate. ATP + L-Aspartate <=> ADP + 4-Phospho-L-aspartate (R00480, EC 2.7.2.4). Catalysed by aspartate kinase: PO860_18315.
  4-Phospho-L-aspartate => L-Aspartate 4-semialdehyde. L-Aspartate 4-semialdehyde + Orthophosphate + NADP+ <=> 4-Phospho-L-aspartate + NADPH + H+ (R02291, EC 1.2.1.11). Catalysed by aspartate-semialdehyde dehydrogenase: PO860_20135.
  Links 2-Oxoglutarate + L-Phenylalanine and L-Glutamate + Phenylpyruvate. L-Phenylalanine + 2-Oxoglutarate <=> Phenylpyruvate + L-Glutamate (R00694, EC 2.6.1.1). Catalysed by aspartate aminotransferase: PO860_14220.
  Links 2-Oxoglutarate + L-Tyrosine and L-Glutamate + 3-(4-Hydroxyphenyl)pyruvate. L-Tyrosine + 2-Oxoglutarate <=> 3-(4-Hydroxyphenyl)pyruvate + L-Glutamate (R00734, EC 2.6.1.1). Catalysed by aspartate aminotransferase: PO860_14220.
  2-Oxoglutarate => Succinyl-CoA. 2-Oxoglutarate + CoA + NAD+ <=> Succinyl-CoA + CO2 + NADH + H+ (R08549, EC 1.2.1.105). Catalysed by 2-oxoglutarate dehydrogenase E1 component: PO860_19020; dihydrolipoyl dehydrogenase: lpdA (PO860_08410), lpdA (PO860_18985); 2-oxoglutarate dehydrogenase E2 component (dihydrolipoamide succinyltransferase): odhB (PO860_19010).
  2-Oxoadipate => Glutaryl-CoA. 2-Oxoadipate + CoA + NAD+ <=> Glutaryl-CoA + CO2 + NADH + H+ (R01933, EC 1.2.1.-). Catalysed by dihydrolipoyl dehydrogenase: lpdA; 2-oxoglutarate dehydrogenase E2 component (dihydrolipoamide succinyltransferase): odhB.
  Pyruvate => Acetyl-CoA. Pyruvate + CoA + NAD+ <=> Acetyl-CoA + CO2 + NADH + H+ (R00209, EC 1.2.1.104). Catalysed by pyruvate dehydrogenase E1 component subunit alpha: pdhA (PO860_08385); pyruvate dehydrogenase E1 component subunit beta: PO860_08390; dihydrolipoyl dehydrogenase: lpdA; pyruvate dehydrogenase E2 component (dihydrolipoyllysine-residue acetyltransferase): PO860_08395.
  3-Methyl-2-oxobutanoic acid => 2-Methylpropanoyl-CoA. 3-Methyl-2-oxobutanoic acid + CoA + NAD+ <=> 2-Methylpropanoyl-CoA + CO2 + NADH + H+ (R01210, EC 1.2.1.25). Catalysed by dihydrolipoyl dehydrogenase: lpdA.
  2-Oxobutanoate <=> (S)-2-Aminobutanoate. (S)-2-Aminobutanoate + 2-Oxoglutarate <=> 2-Oxobutanoate + L-Glutamate (R10991, EC 2.6.1.42). Catalysed by branched-chain amino acid aminotransferase: PO860_04120, PO860_12540.
  (S)-3-Methyl-2-oxopentanoic acid => (S)-2-Methylbutanoyl-CoA. (S)-3-Methyl-2-oxopentanoic acid + CoA + NAD+ <=> (S)-2-Methylbutanoyl-CoA + CO2 + NADH + H+ (R03171, EC 1.2.1.25). Catalysed by dihydrolipoyl dehydrogenase: lpdA.
  Oxaloacetate <=> L-Aspartate. L-Aspartate + 2-Oxoglutarate <=> Oxaloacetate + L-Glutamate (R00355, EC 2.6.1.1). Catalysed by aspartate aminotransferase: PO860_14220.
  alpha-Isopropylmalate => (2R,3S)-3-Isopropylmalate. (2R,3S)-3-Isopropylmalate <=> alpha-Isopropylmalate (R10170, EC 4.2.1.33). Catalysed by 3-isopropylmalate/(R)-2-methylmalate dehydratase large subunit: leuC; 3-isopropylmalate/(R)-2-methylmalate dehydratase small subunit: leuD.
  (2R,3S)-3-Isopropylmalate => 4-Methyl-2-oxopentanoate. (2R,3S)-3-Isopropylmalate + NAD+ <=> 4-Methyl-2-oxopentanoate + CO2 + NADH + H+ (R10052, EC 1.1.1.85). Catalysed by 3-isopropylmalate dehydrogenase: PO860_12920, leuB.
  4-Methyl-2-oxopentanoate <=> L-Leucine. L-Leucine + 2-Oxoglutarate <=> 4-Methyl-2-oxopentanoate + L-Glutamate (R01090, EC 2.6.1.42). Catalysed by branched-chain amino acid aminotransferase: PO860_04120, PO860_12540.
  4-Methyl-2-oxopentanoate => 3-Methylbutanoyl-CoA. 4-Methyl-2-oxopentanoate + CoA + NAD+ <=> 3-Methylbutanoyl-CoA + CO2 + NADH + H+ (R01651, EC 1.2.1.25). Catalysed by dihydrolipoyl dehydrogenase: lpdA.
  2-(2'-Methylthio)ethylmalic acid <=> 3-(2'-Methylthio)ethylmalic acid (R08620, EC 4.2.1.170). Catalysed by 3-isopropylmalate/(R)-2-methylmalate dehydratase large subunit: leuC.
  Links 2-Oxo-5-methylthiopentanoic acid and Homomethionine. 2-Oxo-5-methylthiopentanoic acid + L-Amino acid <=> Homomethionine + 2-Oxo acid (R08622, EC 2.6.1.-). Catalysed by branched-chain amino acid aminotransferase: PO860_04120, PO860_12540.
  2-(3'-Methylthio)propylmalic acid <=> 3-(3'-Methylthio)propylmalic acid (R08624, EC 4.2.1.170). Catalysed by 3-isopropylmalate/(R)-2-methylmalate dehydratase large subunit: leuC.
  Links 2-Oxo-6-methylthiohexanoic acid and Dihomomethionine. 2-Oxo-6-methylthiohexanoic acid + L-Amino acid <=> Dihomomethionine + 2-Oxo acid (R08626, EC 2.6.1.-). Catalysed by branched-chain amino acid aminotransferase: PO860_04120, PO860_12540.
  2-(4'-Methylthio)butylmalic acid <=> 3-(4'-Methylthio)butylmalic acid (R08628, EC 4.2.1.170). Catalysed by 3-isopropylmalate/(R)-2-methylmalate dehydratase large subunit: leuC.
  2-(5'-Methylthio)pentylmalic acid <=> 3-(5'-Methylthio)pentylmalic acid (R08634, EC 4.2.1.170). Catalysed by 3-isopropylmalate/(R)-2-methylmalate dehydratase large subunit: leuC.
  2-(6'-Methylthio)hexylmalic acid <=> 3-(6'-Methylthio)hexylmalic acid (R08641, EC 4.2.1.170). Catalysed by 3-isopropylmalate/(R)-2-methylmalate dehydratase large subunit: leuC.
  2-(7'-Methylthio)heptylmalic acid <=> 3-(7'-Methylthio)heptylmalic acid (R08645, EC 4.2.1.170). Catalysed by 3-isopropylmalate/(R)-2-methylmalate dehydratase large subunit: leuC.

The pathway described above: 2-Oxocarboxylic acid metabolism - Rhizobium binxianense
KEGG pathway rbin01210
Class: Pathway map

2-Oxocarboxylic acids, also called 2-oxo acids and alpha-keto acids, are the most elementary set of metabolites that includes pyruvate (2-oxopropanoate), 2-oxobutanoate, oxaloacetate (2-oxosuccinate) and 2-oxoglutarate. This diagram illustrates the architecture of chain extension and modification reaction modules for 2-oxocarboxylic acids. The chain extension module RM001 is a tricarboxylic pathway where acetyl-CoA derived carbon is used to extend the chain length by one. The chain modification modules RM002 (including RM032) and RM033, together with a reductive amination step (RC00006 or RC00036), generate basic and branched-chain amino acids, respectively. The modification module RM030 is used in the biosynthesis of glucosinolates, a class of plant secondary metabolites, for conversion to oxime followed by addition of thio-glucose moiety. Furthermore, the chain extension from 2-oxoadipate to 2-oxosuberate is followed by coenzyme B biosynthesis in methonogenic archaea.

Modules complete in this genome:
  Valine/isoleucine biosynthesis, pyruvate => valine / 2-oxobutanoate => isoleucine (M00019)
  Ornithine biosynthesis, glutamate => ornithine (M00028)
  Citrate cycle, first carbon oxidation, oxaloacetate => 2-oxoglutarate (M00010)
  Citrate cycle, second carbon oxidation, 2-oxoglutarate => oxaloacetate (M00011)
  Leucine biosynthesis, 2-oxoisovalerate => 2-oxoisocaproate (M00432)
  Pyruvate oxidation, pyruvate => acetyl-CoA (M00307)
